Cholesteryl ester transfer protein (gene CETP, UniProt P11597, HMDBP01622, locus 16q21); also called Lipid transfer protein I (part 1 of 41)

Organism: Homo sapiens
Type: transporter
Location: Secreted; extracellular space
General function: Involved in lipid binding
Specific function: Involved in the transfer of insoluble cholesteryl esters in the reverse transport of cholesterol
Domains: LBP_BPI_CETP (PF01273), LBP_BPI_CETP_C (PF02886)

Associated metabolites
TG(22:6(4Z,7Z,10Z,13Z,16Z,19Z)/22:6(4Z,7Z,10Z,13Z,16Z,19Z)/22:6(4Z,7Z,10Z,13Z,16Z,19Z)) (PMID 2833496, 22578199); TG(14:0/14:0/14:0) (PMID 2833496, 22578199); TG(14:0/14:0/15:0) (PMID 2833496, 22578199); TG(14:0/14:0/16:0) (PMID 2833496, 22578199); TG(14:0/14:0/18:0) (PMID 2833496, 22578199); TG(14:0/14:0/20:0) (PMID 2833496, 22578199); TG(14:0/14:0/22:0) (PMID 2833496, 22578199); TG(14:0/14:0/24:0) (PMID 2833496, 22578199); TG(14:0/14:0/14:1(9Z)) (PMID 2833496, 22578199); TG(14:0/14:0/16:1(9Z)) (PMID 2833496, 22578199); TG(14:0/14:0/18:1(11Z)) (PMID 2833496, 22578199); TG(14:0/14:0/18:1(9Z)) (PMID 2833496, 22578199); TG(14:0/14:0/20:1(11Z)) (PMID 2833496, 22578199); TG(14:0/14:0/20:3(5Z,8Z,11Z)) (PMID 2833496, 22578199); TG(14:0/14:0/22:1(13Z)) (PMID 2833496, 22578199); TG(14:0/14:0/24:1(15Z)) (PMID 2833496, 22578199); TG(14:0/14:0/18:2(9Z,12Z)) (PMID 2833496, 22578199); TG(14:0/14:0/18:3(6Z,9Z,12Z)) (PMID 2833496, 22578199); TG(14:0/14:0/20:2n6) (PMID 2833496, 22578199); TG(14:0/14:0/20:3n6) (PMID 2833496, 22578199); TG(14:0/14:0/20:4(5Z,8Z,11Z,14Z)) (PMID 2833496, 22578199); TG(14:0/14:0/22:2(13Z,16Z)) (PMID 2833496, 22578199); TG(14:0/14:0/22:4(7Z,10Z,13Z,16Z)) (PMID 2833496, 22578199); TG(14:0/14:0/22:5(4Z,7Z,10Z,13Z,16Z)) (PMID 2833496, 22578199); TG(14:0/14:0/18:3(9Z,12Z,15Z)) (PMID 2833496, 22578199); TG(14:0/14:0/18:4(6Z,9Z,12Z,15Z)) (PMID 2833496, 22578199); TG(14:0/14:0/20:4(8Z,11Z,14Z,17Z)) (PMID 2833496, 22578199); TG(14:0/14:0/20:5(5Z,8Z,11Z,14Z,17Z)) (PMID 2833496, 22578199); TG(14:0/14:0/22:5(7Z,10Z,13Z,16Z,19Z)) (PMID 2833496, 22578199); TG(14:0/14:0/22:6(4Z,7Z,10Z,13Z,16Z,19Z)) (PMID 2833496, 22578199); TG(14:0/14:0/O-18:0) (PMID 2833496, 22578199); TG(14:0/15:0/14:0) (PMID 2833496, 22578199); TG(14:0/15:0/15:0) (PMID 2833496, 22578199); TG(14:0/15:0/16:0) (PMID 2833496, 22578199); TG(14:0/15:0/18:0) (PMID 2833496, 22578199); TG(14:0/15:0/20:0) (PMID 2833496, 22578199); TG(14:0/15:0/22:0) (PMID 2833496, 22578199); TG(14:0/15:0/24:0) (PMID 2833496, 22578199); TG(14:0/15:0/14:1(9Z)) (PMID 2833496, 22578199); TG(14:0/15:0/16:1(9Z)) (PMID 2833496, 22578199); TG(14:0/15:0/18:1(11Z)) (PMID 2833496, 22578199); TG(14:0/15:0/18:1(9Z)) (PMID 2833496, 22578199); TG(14:0/15:0/20:1(11Z)) (PMID 2833496, 22578199); TG(14:0/15:0/20:3(5Z,8Z,11Z)) (PMID 2833496, 22578199); TG(14:0/15:0/22:1(13Z)) (PMID 2833496, 22578199); TG(14:0/15:0/24:1(15Z)) (PMID 2833496, 22578199); TG(14:0/15:0/18:2(9Z,12Z)) (PMID 2833496, 22578199); TG(14:0/15:0/18:3(6Z,9Z,12Z)) (PMID 2833496, 22578199); TG(14:0/15:0/20:2n6) (PMID 2833496, 22578199); TG(14:0/15:0/20:3n6) (PMID 2833496, 22578199); TG(14:0/15:0/20:4(5Z,8Z,11Z,14Z)) (PMID 2833496, 22578199); TG(14:0/15:0/22:2(13Z,16Z)) (PMID 2833496, 22578199); TG(14:0/15:0/22:4(7Z,10Z,13Z,16Z)) (PMID 2833496, 22578199); TG(14:0/15:0/22:5(4Z,7Z,10Z,13Z,16Z)) (PMID 2833496, 22578199); TG(14:0/15:0/18:3(9Z,12Z,15Z)) (PMID 2833496, 22578199); TG(14:0/15:0/18:4(6Z,9Z,12Z,15Z)) (PMID 2833496, 22578199); TG(14:0/15:0/20:4(8Z,11Z,14Z,17Z)) (PMID 2833496, 22578199); TG(14:0/15:0/20:5(5Z,8Z,11Z,14Z,17Z)) (PMID 2833496, 22578199); TG(14:0/15:0/22:5(7Z,10Z,13Z,16Z,19Z)) (PMID 2833496, 22578199); TG(14:0/15:0/22:6(4Z,7Z,10Z,13Z,16Z,19Z)) (PMID 2833496, 22578199); TG(14:0/15:0/O-18:0) (PMID 2833496, 22578199); TG(14:0/16:0/14:0) (PMID 2833496, 22578199); TG(14:0/16:0/15:0) (PMID 2833496, 22578199); TG(14:0/16:0/16:0) (PMID 2833496, 22578199); TG(14:0/16:0/18:0) (PMID 2833496, 22578199); TG(14:0/16:0/20:0) (PMID 2833496, 22578199); TG(14:0/16:0/22:0) (PMID 2833496, 22578199); TG(14:0/16:0/24:0) (PMID 2833496, 22578199); TG(14:0/16:0/14:1(9Z)) (PMID 2833496, 22578199); TG(14:0/16:0/16:1(9Z)) (PMID 2833496, 22578199); TG(14:0/16:0/18:1(11Z)) (PMID 2833496, 22578199); TG(14:0/16:0/18:1(9Z)) (PMID 2833496, 22578199); TG(14:0/16:0/20:1(11Z)) (PMID 2833496, 22578199); TG(14:0/16:0/20:3(5Z,8Z,11Z)) (PMID 2833496, 22578199); TG(14:0/16:0/22:1(13Z)) (PMID 2833496, 22578199); TG(14:0/16:0/24:1(15Z)) (PMID 2833496, 22578199); TG(14:0/16:0/18:2(9Z,12Z)) (PMID 2833496, 22578199); TG(14:0/16:0/18:3(6Z,9Z,12Z)) (PMID 2833496, 22578199); TG(14:0/16:0/20:2n6) (PMID 2833496, 22578199); TG(14:0/16:0/20:3n6) (PMID 2833496, 22578199); TG(14:0/16:0/20:4(5Z,8Z,11Z,14Z)) (PMID 2833496, 22578199); TG(14:0/16:0/22:2(13Z,16Z)) (PMID 2833496, 22578199); TG(14:0/16:0/22:4(7Z,10Z,13Z,16Z)) (PMID 2833496, 22578199); TG(14:0/16:0/22:5(4Z,7Z,10Z,13Z,16Z)) (PMID 2833496, 22578199); TG(14:0/16:0/18:3(9Z,12Z,15Z)) (PMID 2833496, 22578199); TG(14:0/16:0/18:4(6Z,9Z,12Z,15Z)) (PMID 2833496, 22578199); TG(14:0/16:0/20:4(8Z,11Z,14Z,17Z)) (PMID 2833496, 22578199); TG(14:0/16:0/20:5(5Z,8Z,11Z,14Z,17Z)) (PMID 2833496, 22578199); TG(14:0/16:0/22:5(7Z,10Z,13Z,16Z,19Z)) (PMID 2833496, 22578199); TG(14:0/16:0/22:6(4Z,7Z,10Z,13Z,16Z,19Z)) (PMID 2833496, 22578199); TG(14:0/16:0/O-18:0) (PMID 2833496, 22578199); TG(14:0/18:0/14:0) (PMID 2833496, 22578199); TG(14:0/18:0/15:0) (PMID 2833496, 22578199); TG(14:0/18:0/16:0) (PMID 2833496, 22578199); TG(14:0/18:0/18:0) (PMID 2833496, 22578199); TG(14:0/18:0/20:0) (PMID 2833496, 22578199); TG(14:0/18:0/22:0) (PMID 2833496, 22578199); TG(14:0/18:0/24:0) (PMID 2833496, 22578199); TG(14:0/18:0/14:1(9Z)) (PMID 2833496, 22578199); TG(14:0/18:0/16:1(9Z)) (PMID 2833496, 22578199); TG(14:0/18:0/18:1(11Z)) (PMID 2833496, 22578199); TG(14:0/18:0/18:1(9Z)) (PMID 2833496, 22578199); TG(14:0/18:0/20:1(11Z)) (PMID 2833496, 22578199); TG(14:0/18:0/20:3(5Z,8Z,11Z)) (PMID 2833496, 22578199); TG(14:0/18:0/22:1(13Z)) (PMID 2833496, 22578199); TG(14:0/18:0/24:1(15Z)) (PMID 2833496, 22578199); TG(14:0/18:0/18:2(9Z,12Z)) (PMID 2833496, 22578199); TG(14:0/18:0/18:3(6Z,9Z,12Z)) (PMID 2833496, 22578199); TG(14:0/18:0/20:2n6) (PMID 2833496, 22578199); TG(14:0/18:0/20:3n6) (PMID 2833496, 22578199); TG(14:0/18:0/20:4(5Z,8Z,11Z,14Z)) (PMID 2833496, 22578199); TG(14:0/18:0/22:2(13Z,16Z)) (PMID 2833496, 22578199); TG(14:0/18:0/22:4(7Z,10Z,13Z,16Z)) (PMID 2833496, 22578199); TG(14:0/18:0/22:5(4Z,7Z,10Z,13Z,16Z)) (PMID 2833496, 22578199); TG(14:0/18:0/18:3(9Z,12Z,15Z)) (PMID 2833496, 22578199); TG(14:0/18:0/18:4(6Z,9Z,12Z,15Z)) (PMID 2833496, 22578199); TG(14:0/18:0/20:4(8Z,11Z,14Z,17Z)) (PMID 2833496, 22578199); TG(14:0/18:0/20:5(5Z,8Z,11Z,14Z,17Z)) (PMID 2833496, 22578199); TG(14:0/18:0/22:5(7Z,10Z,13Z,16Z,19Z)) (PMID 2833496, 22578199); TG(14:0/18:0/22:6(4Z,7Z,10Z,13Z,16Z,19Z)) (PMID 2833496, 22578199); TG(14:0/18:0/O-18:0) (PMID 2833496, 22578199); TG(14:0/20:0/14:0) (PMID 2833496, 22578199); TG(14:0/20:0/15:0) (PMID 2833496, 22578199); TG(14:0/20:0/16:0) (PMID 2833496, 22578199); TG(14:0/20:0/18:0) (PMID 2833496, 22578199); TG(14:0/20:0/20:0) (PMID 2833496, 22578199); TG(14:0/20:0/22:0) (PMID 2833496, 22578199); TG(14:0/20:0/24:0) (PMID 2833496, 22578199); TG(14:0/20:0/14:1(9Z)) (PMID 2833496, 22578199); TG(14:0/20:0/16:1(9Z)) (PMID 2833496, 22578199); TG(14:0/20:0/18:1(11Z)) (PMID 2833496, 22578199); TG(14:0/20:0/18:1(9Z)) (PMID 2833496, 22578199); TG(14:0/20:0/20:1(11Z)) (PMID 2833496, 22578199); TG(14:0/20:0/20:3(5Z,8Z,11Z)) (PMID 2833496, 22578199); TG(14:0/20:0/22:1(13Z)) (PMID 2833496, 22578199); TG(14:0/20:0/24:1(15Z)) (PMID 2833496, 22578199); TG(14:0/20:0/18:2(9Z,12Z)) (PMID 2833496, 22578199); TG(14:0/20:0/18:3(6Z,9Z,12Z)) (PMID 2833496, 22578199); TG(14:0/20:0/20:2n6) (PMID 2833496, 22578199); TG(14:0/20:0/20:3n6) (PMID 2833496, 22578199); TG(14:0/20:0/20:4(5Z,8Z,11Z,14Z)) (PMID 2833496, 22578199); TG(14:0/20:0/22:2(13Z,16Z)) (PMID 2833496, 22578199); TG(14:0/20:0/22:4(7Z,10Z,13Z,16Z)) (PMID 2833496, 22578199); TG(14:0/20:0/22:5(4Z,7Z,10Z,13Z,16Z)) (PMID 2833496, 22578199); TG(14:0/20:0/18:3(9Z,12Z,15Z)) (PMID 2833496, 22578199); TG(14:0/20:0/18:4(6Z,9Z,12Z,15Z)) (PMID 2833496, 22578199); TG(14:0/20:0/20:4(8Z,11Z,14Z,17Z)) (PMID 2833496, 22578199); TG(14:0/20:0/20:5(5Z,8Z,11Z,14Z,17Z)) (PMID 2833496, 22578199); TG(14:0/20:0/22:5(7Z,10Z,13Z,16Z,19Z)) (PMID 2833496, 22578199); TG(14:0/20:0/22:6(4Z,7Z,10Z,13Z,16Z,19Z)) (PMID 2833496, 22578199); TG(14:0/20:0/O-18:0) (PMID 2833496, 22578199); TG(14:0/22:0/14:0) (PMID 2833496, 22578199); TG(14:0/22:0/15:0) (PMID 2833496, 22578199); TG(14:0/22:0/16:0) (PMID 2833496, 22578199); TG(14:0/22:0/18:0) (PMID 2833496, 22578199); TG(14:0/22:0/20:0) (PMID 2833496, 22578199); TG(14:0/22:0/22:0) (PMID 2833496, 22578199); TG(14:0/22:0/24:0) (PMID 2833496, 22578199); TG(14:0/22:0/14:1(9Z)) (PMID 2833496, 22578199); TG(14:0/22:0/16:1(9Z)) (PMID 2833496, 22578199); TG(14:0/22:0/18:1(11Z)) (PMID 2833496, 22578199); TG(14:0/22:0/18:1(9Z)) (PMID 2833496, 22578199); TG(14:0/22:0/20:1(11Z)) (PMID 2833496, 22578199); TG(14:0/22:0/20:3(5Z,8Z,11Z)) (PMID 2833496, 22578199); TG(14:0/22:0/22:1(13Z)) (PMID 2833496, 22578199); TG(14:0/22:0/24:1(15Z)) (PMID 2833496, 22578199); TG(14:0/22:0/18:2(9Z,12Z)) (PMID 2833496, 22578199); TG(14:0/22:0/18:3(6Z,9Z,12Z)) (PMID 2833496, 22578199); TG(14:0/22:0/20:2n6) (PMID 2833496, 22578199); TG(14:0/22:0/20:3n6) (PMID 2833496, 22578199); TG(14:0/22:0/20:4(5Z,8Z,11Z,14Z)) (PMID 2833496, 22578199); TG(14:0/22:0/22:2(13Z,16Z)) (PMID 2833496, 22578199); TG(14:0/22:0/22:4(7Z,10Z,13Z,16Z)) (PMID 2833496, 22578199); TG(14:0/22:0/22:5(4Z,7Z,10Z,13Z,16Z)) (PMID 2833496, 22578199); TG(14:0/22:0/18:3(9Z,12Z,15Z)) (PMID 2833496, 22578199); TG(14:0/22:0/18:4(6Z,9Z,12Z,15Z)) (PMID 2833496, 22578199); TG(14:0/22:0/20:4(8Z,11Z,14Z,17Z)) (PMID 2833496, 22578199); TG(14:0/22:0/20:5(5Z,8Z,11Z,14Z,17Z)) (PMID 2833496, 22578199); TG(14:0/22:0/22:5(7Z,10Z,13Z,16Z,19Z)) (PMID 2833496, 22578199); TG(14:0/22:0/22:6(4Z,7Z,10Z,13Z,16Z,19Z)) (PMID 2833496, 22578199); TG(14:0/22:0/O-18:0) (PMID 2833496, 22578199); TG(14:0/24:0/14:0) (PMID 2833496, 22578199); TG(14:0/24:0/15:0) (PMID 2833496, 22578199); TG(14:0/24:0/16:0) (PMID 2833496, 22578199); TG(14:0/24:0/18:0) (PMID 2833496, 22578199); TG(14:0/24:0/20:0) (PMID 2833496, 22578199); TG(14:0/24:0/22:0) (PMID 2833496, 22578199); TG(14:0/24:0/24:0) (PMID 2833496, 22578199); TG(14:0/24:0/14:1(9Z)) (PMID 2833496, 22578199); TG(14:0/24:0/16:1(9Z)) (PMID 2833496, 22578199); TG(14:0/24:0/18:1(11Z)) (PMID 2833496, 22578199); TG(14:0/24:0/18:1(9Z)) (PMID 2833496, 22578199); TG(14:0/24:0/20:1(11Z)) (PMID 2833496, 22578199); TG(14:0/24:0/20:3(5Z,8Z,11Z)) (PMID 2833496, 22578199); TG(14:0/24:0/22:1(13Z)) (PMID 2833496, 22578199); TG(14:0/24:0/24:1(15Z)) (PMID 2833496, 22578199); TG(14:0/24:0/18:2(9Z,12Z)) (PMID 2833496, 22578199); TG(14:0/24:0/18:3(6Z,9Z,12Z)) (PMID 2833496, 22578199); TG(14:0/24:0/20:2n6) (PMID 2833496, 22578199); TG(14:0/24:0/20:3n6) (PMID 2833496, 22578199); TG(14:0/24:0/20:4(5Z,8Z,11Z,14Z)) (PMID 2833496, 22578199); TG(14:0/24:0/22:2(13Z,16Z)) (PMID 2833496, 22578199); TG(14:0/24:0/22:4(7Z,10Z,13Z,16Z)) (PMID 2833496, 22578199); TG(14:0/24:0/22:5(4Z,7Z,10Z,13Z,16Z)) (PMID 2833496, 22578199); TG(14:0/24:0/18:3(9Z,12Z,15Z)) (PMID 2833496, 22578199); TG(14:0/24:0/18:4(6Z,9Z,12Z,15Z)) (PMID 2833496, 22578199); TG(14:0/24:0/20:4(8Z,11Z,14Z,17Z)) (PMID 2833496, 22578199); TG(14:0/24:0/20:5(5Z,8Z,11Z,14Z,17Z)) (PMID 2833496, 22578199); TG(14:0/24:0/22:5(7Z,10Z,13Z,16Z,19Z)) (PMID 2833496, 22578199); TG(14:0/24:0/22:6(4Z,7Z,10Z,13Z,16Z,19Z)) (PMID 2833496, 22578199); TG(14:0/24:0/O-18:0) (PMID 2833496, 22578199); TG(14:0/14:1(9Z)/14:0) (PMID 2833496, 22578199); TG(14:0/14:1(9Z)/15:0) (PMID 2833496, 22578199); TG(14:0/14:1(9Z)/16:0) (PMID 2833496, 22578199); TG(14:0/14:1(9Z)/18:0) (PMID 2833496, 22578199); TG(14:0/14:1(9Z)/20:0) (PMID 2833496, 22578199); TG(14:0/14:1(9Z)/22:0) (PMID 2833496, 22578199); TG(14:0/14:1(9Z)/24:0) (PMID 2833496, 22578199); TG(14:0/14:1(9Z)/14:1(9Z)) (PMID 2833496, 22578199); TG(14:0/14:1(9Z)/16:1(9Z)) (PMID 2833496, 22578199); TG(14:0/14:1(9Z)/18:1(11Z)) (PMID 2833496, 22578199); TG(14:0/14:1(9Z)/18:1(9Z)) (PMID 2833496, 22578199); TG(14:0/14:1(9Z)/20:1(11Z)) (PMID 2833496, 22578199); TG(14:0/14:1(9Z)/20:3(5Z,8Z,11Z)) (PMID 2833496, 22578199); TG(14:0/14:1(9Z)/22:1(13Z)) (PMID 2833496, 22578199); TG(14:0/14:1(9Z)/24:1(15Z)) (PMID 2833496, 22578199); TG(14:0/14:1(9Z)/18:2(9Z,12Z)) (PMID 2833496, 22578199); TG(14:0/14:1(9Z)/18:3(6Z,9Z,12Z)) (PMID 2833496, 22578199); TG(14:0/14:1(9Z)/20:2n6) (PMID 2833496, 22578199); TG(14:0/14:1(9Z)/20:3n6) (PMID 2833496, 22578199); TG(14:0/14:1(9Z)/20:4(5Z,8Z,11Z,14Z)) (PMID 2833496, 22578199); TG(14:0/14:1(9Z)/22:2(13Z,16Z)) (PMID 2833496, 22578199); TG(14:0/14:1(9Z)/22:4(7Z,10Z,13Z,16Z)) (PMID 2833496, 22578199); TG(14:0/14:1(9Z)/22:5(4Z,7Z,10Z,13Z,16Z)) (PMID 2833496, 22578199); TG(14:0/14:1(9Z)/18:3(9Z,12Z,15Z)) (PMID 2833496, 22578199); TG(14:0/14:1(9Z)/18:4(6Z,9Z,12Z,15Z)) (PMID 2833496, 22578199); TG(14:0/14:1(9Z)/20:4(8Z,11Z,14Z,17Z)) (PMID 2833496, 22578199); TG(14:0/14:1(9Z)/20:5(5Z,8Z,11Z,14Z,17Z)) (PMID 2833496, 22578199); TG(14:0/14:1(9Z)/22:5(7Z,10Z,13Z,16Z,19Z)) (PMID 2833496, 22578199); TG(14:0/14:1(9Z)/22:6(4Z,7Z,10Z,13Z,16Z,19Z)) (PMID 2833496, 22578199); TG(14:0/14:1(9Z)/O-18:0) (PMID 2833496, 22578199); TG(14:0/16:1(9Z)/14:0) (PMID 2833496, 22578199); TG(14:0/16:1(9Z)/15:0) (PMID 2833496, 22578199); TG(14:0/16:1(9Z)/16:0) (PMID 2833496, 22578199); TG(14:0/16:1(9Z)/18:0) (PMID 2833496, 22578199); TG(14:0/16:1(9Z)/20:0) (PMID 2833496, 22578199); TG(14:0/16:1(9Z)/22:0) (PMID 2833496, 22578199); TG(14:0/16:1(9Z)/24:0) (PMID 2833496, 22578199); TG(14:0/16:1(9Z)/14:1(9Z)) (PMID 2833496, 22578199); TG(14:0/16:1(9Z)/16:1(9Z)) (PMID 2833496, 22578199); TG(14:0/16:1(9Z)/18:1(11Z)) (PMID 2833496, 22578199); TG(14:0/16:1(9Z)/18:1(9Z)) (PMID 2833496, 22578199); TG(14:0/16:1(9Z)/20:1(11Z)) (PMID 2833496, 22578199); TG(14:0/16:1(9Z)/20:3(5Z,8Z,11Z)) (PMID 2833496, 22578199); TG(14:0/16:1(9Z)/22:1(13Z)) (PMID 2833496, 22578199); TG(14:0/16:1(9Z)/24:1(15Z)) (PMID 2833496, 22578199); TG(14:0/16:1(9Z)/18:2(9Z,12Z)) (PMID 2833496, 22578199); TG(14:0/16:1(9Z)/18:3(6Z,9Z,12Z)) (PMID 2833496, 22578199); TG(14:0/16:1(9Z)/20:2n6) (PMID 2833496, 22578199); TG(14:0/16:1(9Z)/20:3n6) (PMID 2833496, 22578199); TG(14:0/16:1(9Z)/20:4(5Z,8Z,11Z,14Z)) (PMID 2833496, 22578199); TG(14:0/16:1(9Z)/22:2(13Z,16Z)) (PMID 2833496, 22578199); TG(14:0/16:1(9Z)/22:4(7Z,10Z,13Z,16Z)) (PMID 2833496, 22578199); TG(14:0/16:1(9Z)/22:5(4Z,7Z,10Z,13Z,16Z)) (PMID 2833496, 22578199); TG(14:0/16:1(9Z)/18:3(9Z,12Z,15Z)) (PMID 2833496, 22578199); TG(14:0/16:1(9Z)/18:4(6Z,9Z,12Z,15Z)) (PMID 2833496, 22578199); TG(14:0/16:1(9Z)/20:4(8Z,11Z,14Z,17Z)) (PMID 2833496, 22578199); TG(14:0/16:1(9Z)/20:5(5Z,8Z,11Z,14Z,17Z)) (PMID 2833496, 22578199); TG(14:0/16:1(9Z)/22:5(7Z,10Z,13Z,16Z,19Z)) (PMID 2833496, 22578199); TG(14:0/16:1(9Z)/22:6(4Z,7Z,10Z,13Z,16Z,19Z)) (PMID 2833496, 22578199); TG(14:0/16:1(9Z)/O-18:0) (PMID 2833496, 22578199); TG(14:0/18:1(11Z)/14:0) (PMID 2833496, 22578199); TG(14:0/18:1(11Z)/15:0) (PMID 2833496, 22578199); TG(14:0/18:1(11Z)/16:0) (PMID 2833496, 22578199); TG(14:0/18:1(11Z)/18:0) (PMID 2833496, 22578199); TG(14:0/18:1(11Z)/20:0) (PMID 2833496, 22578199); TG(14:0/18:1(11Z)/22:0) (PMID 2833496, 22578199); TG(14:0/18:1(11Z)/24:0) (PMID 2833496, 22578199); TG(14:0/18:1(11Z)/14:1(9Z)) (PMID 2833496, 22578199); TG(14:0/18:1(11Z)/16:1(9Z)) (PMID 2833496, 22578199); TG(14:0/18:1(11Z)/18:1(11Z)) (PMID 2833496, 22578199); TG(14:0/18:1(11Z)/18:1(9Z)) (PMID 2833496, 22578199); TG(14:0/18:1(11Z)/20:1(11Z)) (PMID 2833496, 22578199); TG(14:0/18:1(11Z)/20:3(5Z,8Z,11Z)) (PMID 2833496, 22578199); TG(14:0/18:1(11Z)/22:1(13Z)) (PMID 2833496, 22578199); TG(14:0/18:1(11Z)/24:1(15Z)) (PMID 2833496, 22578199); TG(14:0/18:1(11Z)/18:2(9Z,12Z)) (PMID 2833496, 22578199); TG(14:0/18:1(11Z)/18:3(6Z,9Z,12Z)) (PMID 2833496, 22578199); TG(14:0/18:1(11Z)/20:2n6) (PMID 2833496, 22578199); TG(14:0/18:1(11Z)/20:3n6) (PMID 2833496, 22578199); TG(14:0/18:1(11Z)/20:4(5Z,8Z,11Z,14Z)) (PMID 2833496, 22578199); TG(14:0/18:1(11Z)/22:2(13Z,16Z)) (PMID 2833496, 22578199); TG(14:0/18:1(11Z)/22:4(7Z,10Z,13Z,16Z)) (PMID 2833496, 22578199); TG(14:0/18:1(11Z)/22:5(4Z,7Z,10Z,13Z,16Z)) (PMID 2833496, 22578199); TG(14:0/18:1(11Z)/18:3(9Z,12Z,15Z)) (PMID 2833496, 22578199); TG(14:0/18:1(11Z)/18:4(6Z,9Z,12Z,15Z)) (PMID 2833496, 22578199); TG(14:0/18:1(11Z)/20:4(8Z,11Z,14Z,17Z)) (PMID 2833496, 22578199); TG(14:0/18:1(11Z)/20:5(5Z,8Z,11Z,14Z,17Z)) (PMID 2833496, 22578199); TG(14:0/18:1(11Z)/22:5(7Z,10Z,13Z,16Z,19Z)) (PMID 2833496, 22578199); TG(14:0/18:1(11Z)/22:6(4Z,7Z,10Z,13Z,16Z,19Z)) (PMID 2833496, 22578199); TG(14:0/18:1(11Z)/O-18:0) (PMID 2833496, 22578199); TG(14:0/18:1(9Z)/14:0) (PMID 2833496, 22578199); TG(14:0/18:1(9Z)/15:0) (PMID 2833496, 22578199); TG(14:0/18:1(9Z)/16:0) (PMID 2833496, 22578199); TG(14:0/18:1(9Z)/18:0) (PMID 2833496, 22578199); TG(14:0/18:1(9Z)/20:0) (PMID 2833496, 22578199); TG(14:0/18:1(9Z)/22:0) (PMID 2833496, 22578199); TG(14:0/18:1(9Z)/24:0) (PMID 2833496, 22578199); TG(14:0/18:1(9Z)/14:1(9Z)) (PMID 2833496, 22578199); TG(14:0/18:1(9Z)/16:1(9Z)) (PMID 2833496, 22578199); TG(14:0/18:1(9Z)/18:1(11Z)) (PMID 2833496, 22578199); TG(14:0/18:1(9Z)/18:1(9Z)) (PMID 2833496, 22578199); TG(14:0/18:1(9Z)/20:1(11Z)) (PMID 2833496, 22578199); TG(14:0/18:1(9Z)/20:3(5Z,8Z,11Z)) (PMID 2833496, 22578199); TG(14:0/18:1(9Z)/22:1(13Z)) (PMID 2833496, 22578199); TG(14:0/18:1(9Z)/24:1(15Z)) (PMID 2833496, 22578199); TG(14:0/18:1(9Z)/18:2(9Z,12Z)) (PMID 2833496, 22578199); TG(14:0/18:1(9Z)/18:3(6Z,9Z,12Z)) (PMID 2833496, 22578199); TG(14:0/18:1(9Z)/20:2n6) (PMID 2833496, 22578199); TG(14:0/18:1(9Z)/20:3n6) (PMID 2833496, 22578199); TG(14:0/18:1(9Z)/20:4(5Z,8Z,11Z,14Z)) (PMID 2833496, 22578199); TG(14:0/18:1(9Z)/22:2(13Z,16Z)) (PMID 2833496, 22578199); TG(14:0/18:1(9Z)/22:4(7Z,10Z,13Z,16Z)) (PMID 2833496, 22578199); TG(14:0/18:1(9Z)/22:5(4Z,7Z,10Z,13Z,16Z)) (PMID 2833496, 22578199); TG(14:0/18:1(9Z)/18:3(9Z,12Z,15Z)) (PMID 2833496, 22578199); TG(14:0/18:1(9Z)/18:4(6Z,9Z,12Z,15Z)) (PMID 2833496, 22578199); TG(14:0/18:1(9Z)/20:4(8Z,11Z,14Z,17Z)) (PMID 2833496, 22578199); TG(14:0/18:1(9Z)/20:5(5Z,8Z,11Z,14Z,17Z)) (PMID 2833496, 22578199); TG(14:0/18:1(9Z)/22:5(7Z,10Z,13Z,16Z,19Z)) (PMID 2833496, 22578199); TG(14:0/18:1(9Z)/22:6(4Z,7Z,10Z,13Z,16Z,19Z)) (PMID 2833496, 22578199); TG(14:0/18:1(9Z)/O-18:0) (PMID 2833496, 22578199); TG(14:0/20:1(11Z)/14:0) (PMID 2833496, 22578199); TG(14:0/20:1(11Z)/15:0) (PMID 2833496, 22578199); TG(14:0/20:1(11Z)/16:0) (PMID 2833496, 22578199); TG(14:0/20:1(11Z)/18:0) (PMID 2833496, 22578199); TG(14:0/20:1(11Z)/20:0) (PMID 2833496, 22578199); TG(14:0/20:1(11Z)/22:0) (PMID 2833496, 22578199); TG(14:0/20:1(11Z)/24:0) (PMID 2833496, 22578199); TG(14:0/20:1(11Z)/14:1(9Z)) (PMID 2833496, 22578199); TG(14:0/20:1(11Z)/16:1(9Z)) (PMID 2833496, 22578199); TG(14:0/20:1(11Z)/18:1(11Z)) (PMID 2833496, 22578199); TG(14:0/20:1(11Z)/18:1(9Z)) (PMID 2833496, 22578199); TG(14:0/20:1(11Z)/20:1(11Z)) (PMID 2833496, 22578199); TG(14:0/20:1(11Z)/20:3(5Z,8Z,11Z)) (PMID 2833496, 22578199); TG(14:0/20:1(11Z)/22:1(13Z)) (PMID 2833496, 22578199); TG(14:0/20:1(11Z)/24:1(15Z)) (PMID 2833496, 22578199); TG(14:0/20:1(11Z)/18:2(9Z,12Z)) (PMID 2833496, 22578199); TG(14:0/20:1(11Z)/18:3(6Z,9Z,12Z)) (PMID 2833496, 22578199); TG(14:0/20:1(11Z)/20:2n6) (PMID 2833496, 22578199); TG(14:0/20:1(11Z)/20:3n6) (PMID 2833496, 22578199); TG(14:0/20:1(11Z)/20:4(5Z,8Z,11Z,14Z)) (PMID 2833496, 22578199); TG(14:0/20:1(11Z)/22:2(13Z,16Z)) (PMID 2833496, 22578199); TG(14:0/20:1(11Z)/22:4(7Z,10Z,13Z,16Z)) (PMID 2833496, 22578199); TG(14:0/20:1(11Z)/22:5(4Z,7Z,10Z,13Z,16Z)) (PMID 2833496, 22578199); TG(14:0/20:1(11Z)/18:3(9Z,12Z,15Z)) (PMID 2833496, 22578199); TG(14:0/20:1(11Z)/18:4(6Z,9Z,12Z,15Z)) (PMID 2833496, 22578199); TG(14:0/20:1(11Z)/20:4(8Z,11Z,14Z,17Z)) (PMID 2833496, 22578199); TG(14:0/20:1(11Z)/20:5(5Z,8Z,11Z,14Z,17Z)) (PMID 2833496, 22578199); TG(14:0/20:1(11Z)/22:5(7Z,10Z,13Z,16Z,19Z)) (PMID 2833496, 22578199); TG(14:0/20:1(11Z)/22:6(4Z,7Z,10Z,13Z,16Z,19Z)) (PMID 2833496, 22578199); TG(14:0/20:1(11Z)/O-18:0) (PMID 2833496, 22578199); TG(14:0/20:3(5Z,8Z,11Z)/14:0) (PMID 2833496, 22578199); TG(14:0/20:3(5Z,8Z,11Z)/15:0) (PMID 2833496, 22578199); TG(14:0/20:3(5Z,8Z,11Z)/16:0) (PMID 2833496, 22578199); TG(14:0/20:3(5Z,8Z,11Z)/18:0) (PMID 2833496, 22578199); TG(14:0/20:3(5Z,8Z,11Z)/20:0) (PMID 2833496, 22578199); TG(14:0/20:3(5Z,8Z,11Z)/22:0) (PMID 2833496, 22578199); TG(14:0/20:3(5Z,8Z,11Z)/24:0) (PMID 2833496, 22578199); TG(14:0/20:3(5Z,8Z,11Z)/14:1(9Z)) (PMID 2833496, 22578199); TG(14:0/20:3(5Z,8Z,11Z)/16:1(9Z)) (PMID 2833496, 22578199); TG(14:0/20:3(5Z,8Z,11Z)/18:1(11Z)) (PMID 2833496, 22578199); TG(14:0/20:3(5Z,8Z,11Z)/18:1(9Z)) (PMID 2833496, 22578199); TG(14:0/20:3(5Z,8Z,11Z)/20:1(11Z)) (PMID 2833496, 22578199); TG(14:0/20:3(5Z,8Z,11Z)/20:3(5Z,8Z,11Z)) (PMID 2833496, 22578199); TG(14:0/20:3(5Z,8Z,11Z)/22:1(13Z)) (PMID 2833496, 22578199); TG(14:0/20:3(5Z,8Z,11Z)/24:1(15Z)) (PMID 2833496, 22578199); TG(14:0/20:3(5Z,8Z,11Z)/18:2(9Z,12Z)) (PMID 2833496, 22578199); TG(14:0/20:3(5Z,8Z,11Z)/18:3(6Z,9Z,12Z)) (PMID 2833496, 22578199); TG(14:0/20:3(5Z,8Z,11Z)/20:2n6) (PMID 2833496, 22578199); TG(14:0/20:3(5Z,8Z,11Z)/20:3n6) (PMID 2833496, 22578199); TG(14:0/20:3(5Z,8Z,11Z)/20:4(5Z,8Z,11Z,14Z)) (PMID 2833496, 22578199); TG(14:0/20:3(5Z,8Z,11Z)/22:2(13Z,16Z)) (PMID 2833496, 22578199); TG(14:0/20:3(5Z,8Z,11Z)/22:4(7Z,10Z,13Z,16Z)) (PMID 2833496, 22578199); TG(14:0/20:3(5Z,8Z,11Z)/22:5(4Z,7Z,10Z,13Z,16Z)) (PMID 2833496, 22578199); TG(14:0/20:3(5Z,8Z,11Z)/18:3(9Z,12Z,15Z)) (PMID 2833496, 22578199); TG(14:0/20:3(5Z,8Z,11Z)/18:4(6Z,9Z,12Z,15Z)) (PMID 2833496, 22578199); TG(14:0/20:3(5Z,8Z,11Z)/20:4(8Z,11Z,14Z,17Z)) (PMID 2833496, 22578199); TG(14:0/20:3(5Z,8Z,11Z)/20:5(5Z,8Z,11Z,14Z,17Z)) (PMID 2833496, 22578199); TG(14:0/20:3(5Z,8Z,11Z)/22:5(7Z,10Z,13Z,16Z,19Z)) (PMID 2833496, 22578199); TG(14:0/20:3(5Z,8Z,11Z)/22:6(4Z,7Z,10Z,13Z,16Z,19Z)) (PMID 2833496, 22578199); TG(14:0/20:3(5Z,8Z,11Z)/O-18:0) (PMID 2833496, 22578199); TG(14:0/22:1(13Z)/14:0) (PMID 2833496, 22578199); TG(14:0/22:1(13Z)/15:0) (PMID 2833496, 22578199); TG(14:0/22:1(13Z)/16:0) (PMID 2833496, 22578199); TG(14:0/22:1(13Z)/18:0) (PMID 2833496, 22578199); TG(14:0/22:1(13Z)/20:0) (PMID 2833496, 22578199); TG(14:0/22:1(13Z)/22:0) (PMID 2833496, 22578199); TG(14:0/22:1(13Z)/24:0) (PMID 2833496, 22578199); TG(14:0/22:1(13Z)/14:1(9Z)) (PMID 2833496, 22578199); TG(14:0/22:1(13Z)/16:1(9Z)) (PMID 2833496, 22578199)